A KEGG organism pathway
Organism: Halomonas sp. DN3 (Prokaryotes > Bacteria > other Gammaproteobacteria > Halomonas)
Genes are placed on KEGG's reference pathway by orthology. The organism may not use every step.
Only part of this genome's gene assignments is listed here.

[Reactions]
Sulfate => Adenylyl sulfate. ATP + Sulfate <=> Diphosphate + Adenylyl sulfate (R00529, EC 2.7.7.4). Catalysed by bifunctional enzyme CysN/CysC: cysN (NKF27_19675), cysN (NKF27_19985); sulfate adenylyltransferase subunit 1: cysN (NKF27_04805); sulfate adenylyltransferase subunit 2: cysD (NKF27_04800), cysD (NKF27_19680), cysD (NKF27_19990).
Pyruvate + L-Aspartate 4-semialdehyde => (2S,4S)-4-Hydroxy-2,3,4,5-tetrahydrodipicolinate. L-Aspartate 4-semialdehyde + Pyruvate <=> (2S,4S)-4-Hydroxy-2,3,4,5-tetrahydrodipicolinate + H2O (R10147, EC 4.3.3.7). Catalysed by 4-hydroxy-tetrahydrodipicolinate synthase: dapA (NKF27_16350).
(2S,4S)-4-Hydroxy-2,3,4,5-tetrahydrodipicolinate => 2,3,4,5-Tetrahydrodipicolinate. 2,3,4,5-Tetrahydrodipicolinate + NAD+ + H2O <=> (2S,4S)-4-Hydroxy-2,3,4,5-tetrahydrodipicolinate + NADH + H+ (R04198, EC 1.17.1.8). Catalysed by 4-hydroxy-tetrahydrodipicolinate reductase: dapB (NKF27_01125).
(2S,4S)-4-Hydroxy-2,3,4,5-tetrahydrodipicolinate => 2,3,4,5-Tetrahydrodipicolinate. 2,3,4,5-Tetrahydrodipicolinate + NADP+ + H2O <=> (2S,4S)-4-Hydroxy-2,3,4,5-tetrahydrodipicolinate + NADPH + H+ (R04199, EC 1.17.1.8). Catalysed by 4-hydroxy-tetrahydrodipicolinate reductase: dapB.

[Other genes on the map]
asd (NKF27_12155): aspartate-semialdehyde dehydrogenase [K00133; EC 1.2.1.11]

Name of this pathway: Monobactam biosynthesis - Halomonas sp. DN3
KEGG pathway hadn00261
Class: Metabolism > Biosynthesis of other secondary metabolites
